Lactobacillus rhamnosus strain 769_LRHA (Tjmoutinho/Lactobacillus): Thiamine metabolism
Organism: Lacticaseibacillus rhamnosus
7 reactions and 9 genes.
The model file names no subsystems; reactions are grouped by the subsystem or pathway that their identifiers have in BiGG, VMH, KEGG or MetaCyc, so a group may be only a fragment of its pathway.

reaction | equation | compartment | EC | gene rule | PMID
rxn00440_c: ATP:thiamine diphosphotransferase | ATP + Thiamin <=> AMP + TPP + H+ | cytosol | 2.7.6.2 | 47715__SBML_DOToSBML_DOT__peg_._1743 | -
rxn00438_c: ATP:thiamin-phosphate phosphotransferase | ATP + H+ + Thiamine phosphate <=> ADP + TPP | cytosol | 2.7.4.16 | 47715__SBML_DOToSBML_DOT__peg_._1192 | -
rxn01537_c: Thiamin hydrolase | H2O + Thiamin => H+ + Toxopyrimidine + 4-Methyl-5--2-hydroxyethyl-thiazole | cytosol | 3.5.99.2 | 47715__SBML_DOToSBML_DOT__peg_._153 or 47715__SBML_DOToSBML_DOT__peg_._3035 | -
rxn02484_c: ATP:4-amino-5-hydroxymethyl-2-methylpyrimidine 5-phosphotransferase | ATP + Toxopyrimidine <=> ADP + H+ + 4-Amino-5-phosphomethyl-2-methylpyrimidine | cytosol | 2.7.1.49 | 47715__SBML_DOToSBML_DOT__peg_._148 or 47715__SBML_DOToSBML_DOT__peg_._607 | -
rxn03108_c: ATP:4-amino-2-methyl-5-phosphomethylpyrimidine phosphotransferase | ATP + H+ + 4-Amino-5-phosphomethyl-2-methylpyrimidine <=> ADP + 4-Amino-2-methyl-5-diphosphomethylpyrimidine | cytosol | 2.7.4.7 | 47715__SBML_DOToSBML_DOT__peg_._148 or 47715__SBML_DOToSBML_DOT__peg_._607 | -
rxn02305_c: 2-methyl-4-amino-5-hydroxymethylpyrimidine-diphosphate:4-methyl-5-(2-phosphoethyl)-thiazole 2-methyl-4-aminopyridine-5-methenyltransferase | 4-Methyl-5--2-phosphoethyl-thiazole + 4-Amino-2-methyl-5-diphosphomethylpyrimidine <=> PPi + Thiamine phosphate | cytosol | 2.5.1.3 | 47715__SBML_DOToSBML_DOT__peg_._149 | -
rxn03075_c: ATP:4-methyl-5-(2-hydroxyethyl)-thiazole 2-phosphotransferase | ATP + 4-Methyl-5--2-hydroxyethyl-thiazole <=> ADP + H+ + 4-Methyl-5--2-phosphoethyl-thiazole | cytosol | 2.7.1.50 | 47715__SBML_DOToSBML_DOT__peg_._150 or 47715__SBML_DOToSBML_DOT__peg_._151 | -